Eicosanoid Metabolism in Homo sapiens
Subsystem of starting_model (opencobra/cobratoolbox), a genome-scale metabolic model of Homo sapiens. It holds 25 reactions and 24 genes.

- O2 + arachidonate -> 12-Hydroperoxyeicosa-5,8,10,14-tetraenoate in the cytosol. Arachidonate 12-lipoxygenase, encoded by ALOX12.
- O2 + arachidonate -> 12R-Hydroperoxyeicosatetraenoate in the cytosol. Arachidonate 12-lipoxygenase R (EC 1.13.11.-), encoded by ALOX12B.
- O2 + arachidonate -> 15(S)-HPETE(1-) in the cytosol. Arachidonate 15-lipoxygenase (EC 1.13.11.33), encoded by (ALOX15B) or (ALOX15).
- O2 + arachidonate -> 5(S)-HPETE(1-) in the cytosol. Arachidonate 5-lipoxygenase (EC 1.13.11.34), encoded by ALOX5.
- 5(S)-HPETE(1-) -> H2O + leukotriene A4(1-) in the cytosol. Arachidonate 5-lipoxygenase (EC 1.13.11.34), encoded by ALOX5.
- H2O + leukotriene A4(1-) -> leukotriene B4(1-) in the cytosol. Leukotriene A-4 hydrolase (EC 3.3.2.6), encoded by LTA4H.
- H+ + NADPH + 15-dehydro-prostaglandin E1(1-) -> NADP+ + prostaglandin E1(1-) in the cytosol. Carbonyl reductase [NADPH] 1 (EC 1.1.1.197), encoded by CBR1.
- H+ + NADPH + prostaglandin E2(1-) -> NADP+ + prostaglandin F2alpha(1-) in the cytosol. Carbonyl reductase [NADPH] 1 (EC 1.1.1.189), encoded by CBR1.
- H2O + leukotriene C4(2-) <-> Glycine + leukotriene F4 in the cytosol. Leukotriene C4 carboxypeptidase, no gene assigned.
- H2O + Leukotriene D4 <-> Glycine + leukotriene E4(1-) in the cytosol. Leukotriene D4 dipeptidase (EC 3.4.14.6), no gene assigned.
- L-glutamate(1-) + leukotriene E4(1-) <-> H2O + leukotriene F4 in the cytosol. Gamma-glutamyltransferase (EC 2.3.2.-), no gene assigned.
- Reduced glutathione + leukotriene A4(1-) -> leukotriene C4(2-) in the endoplasmic reticulum. Leukotriene C4 synthase (EC 4.4.1.20), encoded by (LTC4S) or (MGST3) or (LTC4S) or (MGST2).
- H2O + leukotriene C4(2-) <-> L-glutamate(1-) + Leukotriene D4 in the endoplasmic reticulum. Gamma-glutamyltransferase 5 (EC 3.4.19.14), encoded by GGT5.
- O2 + arachidonate + H+ + NADPH -> H2O + NADP+ + 12 hydroxy arachidonic acid in the endoplasmic reticulum. Cytochrome P450 4B1, encoded by CYP2F1.
- O2 + arachidonate + H+ + NADPH -> H2O + NADP+ + w-hydroxyl arachidonic acid in the endoplasmic reticulum. Cytochrome p450 4F12/4F2, encoded by CYP4F12.
- O2 + H+ + NADPH + leukotriene B4(1-) -> H2O + NADP+ + w-hydroxyl leukotriene B4 in the endoplasmic reticulum. Cytochrome p450 4F12/4F2, encoded by (CYP4F3) or (CYP4F2) or (CYP4F12).
- 1.5 O2 + NADPH + w-hydroxyl leukotriene B4 -> 2 H2O + NADP+ + w-carboxy leukotriene B4 in the endoplasmic reticulum. Cytochrome p450 leukotriene B4, no gene assigned.
- O2 + arachidonate + H+ + NADPH -> H2O + NADP+ + 18 hydroxy arachidonic acid in the endoplasmic reticulum. Cytochrome p450 4F8, encoded by CYP4F8.
- 2 O2 + H+ + NADPH + arachidonate -> H2O + NADP+ + prostaglandin H2(1-) in the cytosol. Prostaglandin G/H synthase, encoded by (PTGS2) or (PTGS1).
- prostaglandin H2(1-) <-> prostaglandin D2(1-) in the cytosol. Prostaglandin-H2 D-isomerase [Precursor] (EC 5.3.99.2), encoded by (PTGDS) or (HPGDS).
- 2 O2 + arachidonate + H+ + NADPH -> H2O + NADP+ + prostaglandin H2(1-) in the endoplasmic reticulum. Prostaglandin G/H synthase, encoded by (PTGS2) or (PTGS1).
- prostaglandin H2(1-) <-> prostaglandin D2(1-) in the endoplasmic reticulum. Prostaglandin-H2 D-isomerase [Precursor] (EC 5.3.99.2), encoded by (PTGDS) or (HPGDS).
- prostaglandin H2(1-) <-> prostaglandin E2(1-) in the endoplasmic reticulum. Prostaglandin E synthase (EC 5.3.99.3), encoded by (PTGES2) or (PTGES2) or (PTGES) or (PTGES2) or (PTGES) or (PTGES2).
- prostaglandin H2(1-) <-> prostaglandin I2(1-) in the endoplasmic reticulum. Prostaglandin I2 synthase (EC 5.3.99.4), encoded by PTGIS.
- prostaglandin H2(1-) -> thromboxane A2(1-) in the endoplasmic reticulum. Thromboxane-A synthase (EC 5.3.99.5), encoded by TBXAS1.